A KEGG organism pathway
Organism: Serratia sp. Tan611 (Prokaryotes > Bacteria > Enterobacteria > Serratia)
Projected from a reference pathway through KEGG orthologs, so not all of it need apply to this organism.
Only part of this genome's gene assignments is listed here.

Interactions and regulation (reference wiring, genes placed by orthology)
* Key: -> activation, -| inhibition, => induced expression, =| repressed expression, --- binding, -+- dissociation, ..> indirect effect, -/- lost interaction, ... state change.
* C18G peptide -> phoQ
* phoQ -> phoP
* phoP => pagP; yfbE; yfbF; arnD; arnT; arnE
* basR => yfbE; yfbF; arnD; arnT; arnE; eptA
* sapA --- sapB
* sapD --- sapB
* sapF --- sapC
* nlpE -> cpxA
* cpxA -> cpxR
* cpxR => ycfS; degP; ppiA
* acrA/acrE --- acrB
* lpxA -> KDO2-lipid A

Genes
* lpxA (TAN611_3732): UDP-N-acetylglucosamine acyltransferase [K00677; EC 2.3.1.129]
* acrA (TAN611_1120): membrane fusion protein, multidrug efflux system [K03585]
* acrE (TAN611_2354): membrane fusion protein, multidrug efflux system [K03585]
* eptA (TAN611_2219): lipid A ethanolaminephosphotransferase [K03760; EC 2.7.8.43]
* ppiA (TAN611_4511): peptidyl-prolyl cis-trans isomerase A (cyclophilin A) [K03767; EC 5.2.1.8]
* degP (TAN611_0807): serine protease Do [K04771; EC 3.4.21.107]
* nlpE (TAN611_3716): copper homeostasis protein (lipoprotein) [K06079]
* arnT (TAN611_2151): 4-amino-4-deoxy-L-arabinose transferase [K07264; EC 2.4.2.43]
* phoQ (TAN611_2022): two-component system, OmpR family, sensor histidine kinase PhoQ [K07637; EC 2.7.13.3]
* cpxA (TAN611_4683): two-component system, OmpR family, sensor histidine kinase CpxA [K07640; EC 2.7.13.3]
* phoP (TAN611_2023): two-component system, OmpR family, response regulator PhoP [K07660]
* cpxR (TAN611_4682): DNA-binding response regulator in two-component regulatory system with CpxA [K07662]
* basR (TAN611_0453): two-component system, OmpR family, response regulator BasR [K07771]
* yfbE (TAN611_2147): UDP-4-amino-4-deoxy-L-arabinose-oxoglutarate aminotransferase [K07806; EC 2.6.1.87]
* yfbF (TAN611_2148): undecaprenyl-phosphate 4-deoxy-4-formamido-L-arabinose transferase [K10012; EC 2.4.2.53]
* arnE (TAN611_2152): undecaprenyl phosphate-alpha-L-ara4N flippase subunit ArnE [K12962]
* pagP (TAN611_1011): lipid IVA palmitoyltransferase [K12973; EC 2.3.1.251]
* eptB (TAN611_0096): KDO II ethanolaminephosphotransferase [K12975; EC 2.7.8.42]
* arnD (TAN611_2150): undecaprenyl phosphate-alpha-L-ara4FN deformylase [K13014; EC 3.5.1.-]
* acrB (TAN611_1119): multidrug efflux pump [K18138]
* acrB (TAN611_2355): multidrug efflux pump [K18138]
* sapA (TAN611_2269): cationic peptide transport system substrate-binding protein [K19226]
* sapB (TAN611_2268): cationic peptide transport system permease protein [K19227]
* sapC (TAN611_2267): cationic peptide transport system permease protein [K19228]
* sapD (TAN611_2266): cationic peptide transport system ATP-binding protein [K19229]
* sapF (TAN611_2265): cationic peptide transport system ATP-binding protein [K19230]
* ycfS (TAN611_2195): L,D-transpeptidase [K19236]

This pathway is Cationic antimicrobial peptide (CAMP) resistance - Serratia sp. Tan611.
KEGG pathway sert01503
Class: Human Diseases > Drug resistance: antimicrobial

Cationic antimicrobial peptides (CAMPs) play an important role in host defense against microbial infection and are key components of the innate immune response. These are found among all classes of life ranging from prokaryotes to humans. In addition to the natural peptides, thousands of synthetic variants have been produced. CAMPs weaken the integrity of the bacterial inner and outer membranes and subsequently kill bacterial cells. On the other hand, bacteria have developed a number of mechanisms against CAMPs. These resistance mechanisms include decreased affinity to CAMPs by substitution of anionic cell surface constituents with cationic molecules; biosynthesis and crosslinking of cell envelope components; external trapping mechanisms that bind or neutralize the CAMPs by direct secretion of proteins, or the release of CAMPs binding molecules from the host cell surface; membrane efflux pumps; and production of peptidases.
